Cardiolipin Biosynthesis CL(a-13:0/i-17:0/i-15:0/i-15:0)[rac] (SMP0520538)

Organism: Mus musculus
Category: Metabolite Pathway / Metabolic

Summary:
Cardiolipin (CL) is an important component of the inner mitochondrial membrane where it constitutes about 20% of the total lipid composition. It is essential for the optimal function of numerous enzymes that are involved in mitochondrial energy metabolism (Wikipedia). Cardiolipin biosynthesis occurs mainly in the mitochondria, but there also exists an alternative synthesis route for CDP-diacylglycerol that takes place in the endoplasmic reticulum. This second route may supplement this pathway. All membrane-localized enzymes are coloured dark green in the image. First, dihydroxyacetone phosphate (or glycerone phosphate) from glycolysis is used by the cytosolic enzyme glycerol-3-phosphate dehydrogenase [NAD(+)] to synthesize sn-glycerol 3-phosphate. Second, the mitochondrial outer membrane enzyme glycerol-3-phosphate acyltransferase esterifies an acyl-group to the sn-1 position of sn-glycerol 3-phosphate to form 1-acyl-sn-glycerol 3-phosphate (lysophosphatidic acid or LPA). Third, the enzyme 1-acyl-sn-glycerol-3-phosphate acyltransferase converts LPA into phosphatidic acid (PA or 1,2-diacyl-sn-glycerol 3-phosphate) by esterifying an acyl-group to the sn-2 position of the glycerol backbone. PA is then transferred to the inner mitochondrial membrane to continue cardiolipin synthesis. Fourth, magnesium-dependent phosphatidate cytidylyltransferase catalyzes the conversion of PA into CDP-diacylglycerol. Fifth, CDP-diacylglycerol--glycerol-3-phosphate 3-phosphatidyltransferase synthesizes phosphatidylglycerophosphate (PGP). Sixth, phosphatidylglycerophosphatase and protein-tyrosine phosphatase dephosphorylates PGP to form phosphatidylglycerol (PG). Last, cardiolipin synthase catalyzes the synthesis of cardiolipin by transferring a phosphatidyl group from a second CDP-diacylglycerol to PG. It requires a divalent metal cation cofactor.

Reactions among these elements:
1. Dihydroxyacetone phosphate + NADH => Glycerol 3-phosphate + NAD; catalyst: Glycerol-3-phosphate dehydrogenase [NAD(+)], cytoplasmic (Gpd1)
2. Anteisotridecanoyl-CoA + Glycerol 3-phosphate => Coenzyme A + LysoPA(a-13:0/0:0); catalyst: Glycerol-3-phosphate acyltransferase
3. LysoPA(a-13:0/0:0) + Isoheptadecanoyl-CoA => PA(a-13:0/i-17:0) + Coenzyme A; catalyst: 1-Acyl-sn-glycerol-3-phosphate acyltransferase epsilon
4. Cytidine triphosphate + PA(a-13:0/i-17:0) => Pyrophosphate + CDP-DG(a-13:0/i-17:0); catalyst: Phosphatidate cytidylyltransferase 2
5. CDP-DG(a-13:0/i-17:0) + Glycerol 3-phosphate => PGP(a-13:0/i-17:0) + Cytidine monophosphate; catalyst: CDP-diacylglycerol--glycerol-3-phosphate 3-phosphatidyltransferase, mitochondrial

Proteins:
Glycerol-3-phosphate dehydrogenase [NAD(+)], cytoplasmic (Gpd1, P13707); Glycerol-3-phosphate dehydrogenase [NAD(+)], cytoplasmic (Gpd1, Q5DTS5); 1-Acyl-sn-glycerol-3-phosphate acyltransferase epsilon (Agpat5, Q9D1E8); 1-acyl-sn-glycerol-3-phosphate acyltransferase epsilon (Agpat5, Q8CGN6); Phosphatidate cytidylyltransferase 2 (Cds2, Q99L43); Phosphatidate cytidylyltransferase 2 (Cds2, Q6NSU1); CDP-diacylglycerol--glycerol-3-phosphate 3-phosphatidyltransferase, mitochondrial (Pgs1, Q8BHF7); CDP-diacylglycerol--glycerol-3-phosphate 3-phosphatidyltransferase, mitochondrial (Pgs1, Q8R4R7); Phosphatidylglycerophosphatase and protein-tyrosine phosphatase 1 (Ptpmt1, Q66GT5); Phosphatidylglycerophosphatase and protein-tyrosine phosphatase 1 (Ptpmt1, Q9D622); Glycerol-3-phosphate acyltransferase; Cardiolipin synthase

Genes in the diagram:
Gpam, Crls1

Metabolites:
Anteisotridecanoyl-CoA; CDP-DG(a-13:0/i-17:0); CDP-DG(i-15:0/i-15:0); Coenzyme A; Cytidine monophosphate; Cytidine triphosphate; Dihydroxyacetone phosphate; Glycerol 3-phosphate; Hydrogen Ion; Isoheptadecanoyl-CoA; LysoPA(a-13:0/0:0); NAD; NADH; PA(a-13:0/i-17:0); PG(16:0/16:0); PGP(a-13:0/i-17:0); Phosphate; Pyrophosphate; Water

References:
PMID 3027100, PMID 3755721, PMID 3015943, PMID 1721057, PMID 16682971, PMID 16141072